A KEGG organism pathway
Organism: Cardinium endosymbiont of Sogatella furcifera (Prokaryotes > Bacteria > Bacteroidota > Cardinium)
Genes are placed on KEGG's reference pathway by orthology. The organism may not use every step.

[Reactions]
  L-Selenocysteine => L-Alanine + Hydrogen selenide. L-Selenocysteine + Reduced acceptor <=> Hydrogen selenide + L-Alanine + Acceptor (R03599, EC 4.4.1.16). Catalysed by cysteine desulfurase / selenocysteine lyase: CE557_737.
  L-Selenomethionine => Selenomethionyl-tRNA(Met). ATP + L-Selenomethionine + tRNA(Met) <=> AMP + Diphosphate + Selenomethionyl-tRNA(Met) (R04773, EC 6.1.1.10). Catalysed by methionyl-tRNA synthetase: CE557_219.
  Selenite => Hydrogen selenide. Hydrogen selenide + 3 NADP+ + 3 H2O <=> Selenite + 3 NADPH + 5 H+ (R03596, EC 1.8.1.9). Catalysed by thioredoxin reductase (NADPH): CE557_018.
  Methylselenic acid => Methaneselenol. 2 NADPH + 2 H+ + Methylselenic acid <=> 2 NADP+ + 2 H2O + Methaneselenol (R09372, EC 1.8.1.9). Catalysed by thioredoxin reductase (NADPH): CE557_018.

The pathway described above: Selenocompound metabolism - Cardinium endosymbiont of Sogatella furcifera
KEGG pathway cec00450
Class: Metabolism > Metabolism of other amino acids
